AGORA2 Streptococcus pyogenes ATCC 10782: Glycerophospholipid metabolism
Organism: Streptococcus pyogenes ATCC 10782
121 reactions and 14 genes.

- 14-methyl-hexa-decanoyl-ACP + CoA <-> acyl carrier protein + fa12coa,Anteiso-C17:0 CoA Anteisoheptadecanoyl-CoA in the cytosol. 14-methyl-hexa-decanoyl-ACP[acyl-carrier-protein] transferase (EC 2.3.1.180), encoded by HMPREF0841_RS07110. MetaNetX MNXR53361.
- 2-methylbutanoyl-CoA(4-) + acyl carrier protein <-> 2-methylbutanoyl-ACP,2-methylbutyryl-ACP + CoA in the cytosol. 2-methylbutanoyl-CoA[acyl-carrier-protein] transferase (EC 2.3.1.180), encoded by HMPREF0841_RS07110. MetaNetX MNXR53357.
- 12-methyl-tetra-decanoyl-ACP + CoA <-> acyl carrier protein + fa4coa,Anteiso-C15:0 CoA Anteisopentadecanoyl-CoA in the cytosol. 12-methyl-tetra-decanoyl-ACP[acyl-carrier-protein] transferase (EC 2.3.1.180), encoded by HMPREF0841_RS07110. MetaNetX MNXR53360.
- acyl carrier protein + isobutyryl-CoA(4-) <-> 2-methylpropionyl-ACP,isobutyryl-ACP + CoA in the cytosol. 2-methylpropionyl-CoA[acyl-carrier-protein] transferase (EC 2.3.1.180), encoded by HMPREF0841_RS07110. MetaNetX MNXR53359.
- 14-methyl-pentadecanoyl-ACP + CoA <-> acyl carrier protein + fa6coa,Iso-C16:0 CoA Isohexadecanoyl-CoA in the cytosol. 14-methyl-pentadecanoyl-ACP[acyl-carrier-protein] transferase (EC 2.3.1.180), encoded by HMPREF0841_RS07110. MetaNetX MNXR53365.
- 15-methyl-hexa-decanoyl-ACP + CoA <-> acyl carrier protein + fa11coa, Iso-C17:0 CoA Isoheptadecanoyl-CoA in the cytosol. 15-methyl-hexa-decanoyl-ACP[acyl-carrier-protein] transferase (EC 2.3.1.180), encoded by HMPREF0841_RS07110. MetaNetX MNXR53363.
- 13-methyl-tetra-decanoyl-ACP + CoA <-> acyl carrier protein + fa3coa,Iso-C15:0 CoA Isopentadecanoyl-CoA in the cytosol. 13-methyl-tetra-decanoyl-ACP[acyl-carrier-protein] transferase (EC 2.3.1.180), encoded by HMPREF0841_RS07110. MetaNetX MNXR53362.
- 12-methyl-tridecanoyl-ACP + CoA <-> acyl carrier protein + fa1coa,Iso-C14:0 CoA Isotetradecanoyl-CoA in the cytosol. 12-methyl-tridecanoyl-ACP[acyl-carrier-protein] transferase (EC 2.3.1.180), encoded by HMPREF0841_RS07110. MetaNetX MNXR53364.
- acyl carrier protein + Isovaleryl-CoA <-> 3-methylbutanoyl-ACP,isovaleryl-ACP + CoA in the cytosol. 3-methylbutanoyl-CoA[acyl-carrier-protein] transferase (EC 2.3.1.180), encoded by HMPREF0841_RS07110. MetaNetX MNXR53358.
- CoA + Palmitoyl-ACP (n-C16:0ACP) <-> acyl carrier protein + Palmitoyl-CoA (n-C16:0CoA) in the cytosol. hexadecanoyl-ACP[acyl-carrier-protein] transferase (EC 2.3.1.180), encoded by HMPREF0841_RS07110. MetaNetX MNXR78083.
- CoA + Octadecanoyl-ACP (n-C18:0ACP) <-> acyl carrier protein + Stearoyl-CoA (n-C18:0CoA) in the cytosol. stearyl-ACP[acyl-carrier-protein] transferase (EC 2.3.1.180), encoded by HMPREF0841_RS07110. MetaNetX MNXR53368.
- CoA + Myristoyl-ACP (n-C14:0ACP) <-> acyl carrier protein + Tetradecanoyl-CoA (n-C14:0CoA) in the cytosol. tetradecanoyl-ACP[acyl-carrier-protein] transferase (EC 2.3.1.180), encoded by HMPREF0841_RS07110. MetaNetX MNXR53366.
- 1-tetradecanoyl-sn-glycerol 3-phosphate + Tetradecanoyl-CoA (n-C14:0CoA) -> CoA + 1,2-ditetradecanoyl-sn-glycerol 3-phosphate in the cytosol. myristoyl-1-acylglycerol-3-phosphate O-acyltransferase (EC 2.3.1.51), encoded by HMPREF0841_RS05815. MetaNetX MNXR94333.
- CTP + H+ + 1,2-ditetradecanoyl-sn-glycerol 3-phosphate -> CDP-1,2-ditetradecanoylglycerol + Diphosphate in the cytosol. CDP-diacylglycerol synthetase (n-C14:0) (EC 2.7.7.41), encoded by HMPREF0841_RS07990. MetaNetX MNXR82152.
- CDP-1,2-ditetradecanoylglycerol + Glycerol 3-phosphate -> CMP + H+ + Phosphatidylglycerophosphate (ditetradecanoyl, n-C14:0) in the cytosol. Phosphatidylglycerol synthase (n-C14:0) (EC 2.7.8.5), encoded by HMPREF0841_RS08710. MetaNetX MNXR69693.
- H2O + Phosphatidylglycerophosphate (ditetradecanoyl, n-C14:0) -> Phosphatidylglycerol (ditetradecanoyl, n-C14:0) + phosphate in the cytosol. phosphatidylglycerol phosphate phosphatase (n-C14:0) (EC 3.1.3.27), encoded by HMPREF0841_RS07420. MetaNetX MNXR94243.
- 2 Phosphatidylglycerol (ditetradecanoyl, n-C14:0) <-> cardiolipin (tetratetradecanoyl, n-C14:0) + Glycerol in the cytosol. myristoyl-cardiolipin synthase (EC 2.7.8.-), encoded by HMPREF0841_RS04840. MetaNetX MNXR94338.
- 2 Phosphatidylglycerol (dihexadecanoyl, n-C16:0) <-> cardiolipin (tetrahexadecanoyl, n-C16:0) + Glycerol in the cytosol. palmitoyl-cardiolipin synthase (EC 2.7.8.-), encoded by HMPREF0841_RS04840. MetaNetX MNXR80553.
- 2 Phosphatidylglycerol (dioctadecanoyl, n-C18:0) <-> cardiolipin (tetraoctadecanoyl, n-C18:0) + Glycerol in the cytosol. stearoyl-cardiolipin synthase (EC 2.7.8.-), encoded by HMPREF0841_RS04840. MetaNetX MNXR80555.
- 2 Phosphatidylglycerol (12-methyl-tetradecanoyl, anteiso-C15) <-> cardiolipin (12-methyl-tetradecanoyl, anteiso-C15) + Glycerol in the cytosol. anteisopentadecanoyl-cardiolipin synthase (EC 2.7.8.-), encoded by HMPREF0841_RS04840. MetaNetX MNXR80560.
- 2 Phosphatidylglycerol (14-methyl-hexadecanoyl, anteiso-C17) <-> cardiolipin (14-methyl-hexadecanoyl, anteiso-C17) + Glycerol in the cytosol. anteisoheptadecanoyl-cardiolipin synthase (EC 2.7.8.-), encoded by HMPREF0841_RS04840. MetaNetX MNXR80557.
- 2 Phosphatidylglycerol (12-methyltridecanoyl, iso-C14) <-> cardiolipin (12-methyl-tridecanoyl, iso-C14) + Glycerol in the cytosol. isotetradecanoyl-cardiolipin synthase (EC 2.7.8.-), encoded by HMPREF0841_RS04840. MetaNetX MNXR80558.
- 2 Phosphatidylglycerol (13-methyltetradecanoyl, iso-C15) <-> cardiolipin (13-methyl-tetradecanoyl, iso-C15) + Glycerol in the cytosol. isopentadecanoyl-cardiolipin synthase (EC 2.7.8.-), encoded by HMPREF0841_RS04840. MetaNetX MNXR80559.
- 2 Phosphatidylglycerol (14-methylpentadecanoyl, iso-C16) <-> cardiolipin (14-methyl-pentadecanoyl, iso-C16) + Glycerol in the cytosol. isohexadecanoyl-cardiolipin synthase (EC 2.7.8.-), encoded by HMPREF0841_RS04840. MetaNetX MNXR80561.
- 2 Phosphatidylglycerol (15-methyl-hexadecanoyl, iso-C17) <-> cardiolipin (15-methyl-hexadecanoyl, iso-C17) + Glycerol in the cytosol. isoheptadecanoyl-cardiolipin synthase (EC 2.7.8.-), encoded by HMPREF0841_RS04840. MetaNetX MNXR80556.
- Glycerol + NAD+ -> glycerone + H+ + NADH in the cytosol. Glycerol dehydrogenase (EC 1.1.1.6), encoded by HMPREF0841_RS08245. MetaNetX MNXR69172.
- ATP + Glycerol -> ADP + Glycerol 3-phosphate + H+ in the cytosol. Glycerol Kinase (EC 2.7.1.30), encoded by HMPREF0841_RS06620. Rhea 21647; KEGG R00847; MetaNetX MNXR100348.
- Dodecanoyl-ACP (n-C12:0ACP) + Glycerol 3-phosphate -> 1-acyl-sn-glycerol 3-phosphate(2-) + acyl carrier protein in the cytosol. glycerol-3-phosphate acyltransferase (C12:0) (EC 2.3.1.15), encoded by HMPREF0841_RS03985 and HMPREF0841_RS00515. MetaNetX MNXR55513.
- 1-acyl-sn-glycerol 3-phosphate(2-) + Dodecanoyl-ACP (n-C12:0ACP) -> acyl carrier protein + 1,2-didodecanoyl-sn-glycerol 3-phosphate in the cytosol. 1-tetradecanoyl-sn-glycerol 3-phosphate O-acyltransferase (n-C12:0) (EC 2.3.1.51), encoded by HMPREF0841_RS05815. MetaNetX MNXR68311.
- CTP + H+ + 1,2-didodecanoyl-sn-glycerol 3-phosphate -> CDP-1,2-didodecanoylglycerol + Diphosphate in the cytosol. CDP-diacylglycerol synthetase (n-C12:0) (EC 2.7.7.41), encoded by HMPREF0841_RS07990. MetaNetX MNXR68647.
- CDP-1,2-didodecanoylglycerol + Glycerol 3-phosphate -> CMP + H+ + Phosphatidylglycerophosphate (didodecanoyl, n-C12:0) in the cytosol. Phosphatidylglycerol synthase (n-C12:0) (EC 2.7.8.5), encoded by HMPREF0841_RS08710. MetaNetX MNXR69692.
- H2O + Phosphatidylglycerophosphate (didodecanoyl, n-C12:0) -> Phosphatidylglycerol (didodecanoyl, n-C12:0) + phosphate in the cytosol. phosphatidylglycerol phosphate phosphatase (n-C14:0) (EC 3.1.3.27), encoded by HMPREF0841_RS07420. MetaNetX MNXR69680.
- Glycerol 3-phosphate + Myristoyl-ACP (n-C14:0ACP) -> 1-tetradecanoyl-sn-glycerol 3-phosphate + acyl carrier protein in the cytosol. glycerol-3-phosphate acyltransferase (C14:0) (EC 2.3.1.15), encoded by HMPREF0841_RS03985 and HMPREF0841_RS00515. MetaNetX MNXR69065.
- 1-tetradecanoyl-sn-glycerol 3-phosphate + Myristoyl-ACP (n-C14:0ACP) -> acyl carrier protein + 1,2-ditetradecanoyl-sn-glycerol 3-phosphate in the cytosol. 1-tetradecanoyl-sn-glycerol 3-phosphate O-acyltransferase (n-C14:0) (EC 2.3.1.51), encoded by HMPREF0841_RS05815. MetaNetX MNXR81582.
- Glycerol 3-phosphate + cis-tetradec-7-enoyl-[acyl-carrier protein] (n-C14:1) -> 1-tetradec-7-enoyl-sn-glycerol 3-phosphate + acyl carrier protein in the cytosol. glycerol-3-phosphate acyltransferase (C14:1) (EC 2.3.1.15), encoded by HMPREF0841_RS03985 and HMPREF0841_RS00515. MetaNetX MNXR69066.
- 1-tetradec-7-enoyl-sn-glycerol 3-phosphate + cis-tetradec-7-enoyl-[acyl-carrier protein] (n-C14:1) -> acyl carrier protein + 1,2-ditetradec-7-enoyl-sn-glycerol 3-phosphate in the cytosol. 1-tetradec-7-enoyl-sn-glycerol 3-phosphate O-acyltransferase (n-C14:1) (EC 2.3.1.51), encoded by HMPREF0841_RS05815. MetaNetX MNXR68313.
- CTP + H+ + 1,2-ditetradec-7-enoyl-sn-glycerol 3-phosphate -> CDP-1,2-ditetradec-7-enoylglycerol + Diphosphate in the cytosol. CDP-diacylglycerol synthetase (n-C14:1) (EC 2.7.7.41), encoded by HMPREF0841_RS07990. MetaNetX MNXR68649.
- CDP-1,2-ditetradec-7-enoylglycerol + Glycerol 3-phosphate -> CMP + H+ + Phosphatidylglycerophosphate (ditetradec-7-enoyl, n-C14:1) in the cytosol. Phosphatidylglycerol synthase (n-C14:1) (EC 2.7.8.5), encoded by HMPREF0841_RS08710. MetaNetX MNXR69694.
- H2O + Phosphatidylglycerophosphate (ditetradec-7-enoyl, n-C14:1) -> Phosphatidylglycerol (ditetradec-7-enoyl, n-C14:1) + phosphate in the cytosol. phosphatidylglycerol phosphate phosphatase (n-C14:1) (EC 3.1.3.27), encoded by HMPREF0841_RS07420. MetaNetX MNXR94244.
- Glycerol 3-phosphate + Palmitoyl-ACP (n-C16:0ACP) -> 1-hexadecanoyl-sn-glycerol 3-phosphate + acyl carrier protein in the cytosol. glycerol-3-phosphate acyltransferase (C16:0) (EC 2.3.1.15), encoded by HMPREF0841_RS00515 and HMPREF0841_RS03985. MetaNetX MNXR69067.
- 1-hexadecanoyl-sn-glycerol 3-phosphate + Palmitoyl-CoA (n-C16:0CoA) -> CoA + 1,2-dihexadecanoyl-sn-glycerol 3-phosphate in the cytosol. palmitoyl-1-acylglycerol-3-phosphate O-acyltransferase (EC 2.3.1.51), encoded by HMPREF0841_RS05815. MetaNetX MNXR94332.
- CTP + H+ + 1,2-dihexadecanoyl-sn-glycerol 3-phosphate -> CDP-1,2-dihexadecanoylglycerol + Diphosphate in the cytosol. CDP-diacylglycerol synthetase (n-C16:0) (EC 2.7.7.41), encoded by HMPREF0841_RS07990. MetaNetX MNXR82153.
- CDP-1,2-dihexadecanoylglycerol + Glycerol 3-phosphate -> CMP + H+ + Phosphatidylglycerophosphate (dihexadecanoyl, n-C16:0) in the cytosol. Phosphatidylglycerol synthase (n-C16:0) (EC 2.7.8.5), encoded by HMPREF0841_RS08710. MetaNetX MNXR69695.
- H2O + Phosphatidylglycerophosphate (dihexadecanoyl, n-C16:0) -> Phosphatidylglycerol (dihexadecanoyl, n-C16:0) + phosphate in the cytosol. phosphatidylglycerol phosphate phosphatase (n-C16:0) (EC 3.1.3.27), encoded by HMPREF0841_RS07420. MetaNetX MNXR69683.
- 1-hexadecanoyl-sn-glycerol 3-phosphate + Palmitoyl-ACP (n-C16:0ACP) -> acyl carrier protein + 1,2-dihexadecanoyl-sn-glycerol 3-phosphate in the cytosol. 1-hexadecanoyl-sn-glycerol 3-phosphate O-acyltransferase (n-C16:0) (EC 2.3.1.51), encoded by HMPREF0841_RS05815. MetaNetX MNXR81583.
- Glycerol 3-phosphate + cis-hexadec-9-enoyl-[acyl-carrier protein] (n-C16:1) -> 1-hexadec-9-enoyl-sn-glycerol 3-phosphate + acyl carrier protein in the cytosol. glycerol-3-phosphate acyltransferase (C16:1) (EC 2.3.1.15), encoded by HMPREF0841_RS00515 and HMPREF0841_RS03985. MetaNetX MNXR82925.
- 1-hexadec-9-enoyl-sn-glycerol 3-phosphate + cis-hexadec-9-enoyl-[acyl-carrier protein] (n-C16:1) -> acyl carrier protein + 1,2-dihexadec-9-enoyl-sn-glycerol 3-phosphate in the cytosol. 1-hexadec-7-enoyl-sn-glycerol 3-phosphate O-acyltransferase (n-C16:1) (EC 2.3.1.51), encoded by HMPREF0841_RS05815. MetaNetX MNXR81585.
- CTP + H+ + 1,2-dihexadec-9-enoyl-sn-glycerol 3-phosphate -> CDP-1,2-dihexadec-9-enoylglycerol + Diphosphate in the cytosol. CDP-diacylglycerol synthetase (n-C16:1) (EC 2.7.7.41), encoded by HMPREF0841_RS07990. MetaNetX MNXR68652.
- CDP-1,2-dihexadec-9-enoylglycerol + Glycerol 3-phosphate -> CMP + H+ + Phosphatidylglycerophosphate (dihexadec-9-enoyl, n-C16:1) in the cytosol. Phosphatidylglycerol synthase (n-C16:1) (EC 2.7.8.5), encoded by HMPREF0841_RS08710. MetaNetX MNXR69697.
- H2O + Phosphatidylglycerophosphate (dihexadec-9-enoyl, n-C16:1) -> Phosphatidylglycerol (dihexadec-9-enoyl, n-C16:1) + phosphate in the cytosol. phosphatidylglycerol phosphate phosphatase (n-C16:1) (EC 3.1.3.27), encoded by HMPREF0841_RS07420. MetaNetX MNXR69685.
- Glycerol 3-phosphate + Octadecanoyl-ACP (n-C18:0ACP) -> 1-octadecanoyl-sn-glycerol 3-phosphate + acyl carrier protein in the cytosol. glycerol-3-phosphate acyltransferase (C18:0) (EC 2.3.1.15), encoded by HMPREF0841_RS00515 and HMPREF0841_RS03985. MetaNetX MNXR82926.
- 1-octadecanoyl-sn-glycerol 3-phosphate + Stearoyl-CoA (n-C18:0CoA) -> CoA + 1,2-dioctadecanoyl-sn-glycerol 3-phosphate in the cytosol. stearoyl-1-acylglycerol-3-phosphate O-acyltransferase (EC 2.3.1.51), encoded by HMPREF0841_RS05815. MetaNetX MNXR94334.
- CTP + H+ + 1,2-dioctadecanoyl-sn-glycerol 3-phosphate -> CDP-1,2-dioctadecanoylglycerol + Diphosphate in the cytosol. CDP-diacylglycerol synthetase (n-C18:0) (EC 2.7.7.41), encoded by HMPREF0841_RS07990. MetaNetX MNXR82154.
- CDP-1,2-dioctadecanoylglycerol + Glycerol 3-phosphate -> CMP + H+ + Phosphatidylglycerophosphate (dioctadecanoyl, n-C18:0) in the cytosol. Phosphatidylglycerol synthase (n-C18:0) (EC 2.7.8.5), encoded by HMPREF0841_RS08710. MetaNetX MNXR69698.
- H2O + Phosphatidylglycerophosphate (dioctadecanoyl, n-C18:0) -> Phosphatidylglycerol (dioctadecanoyl, n-C18:0) + phosphate in the cytosol. phosphatidylglycerol phosphate phosphatase (n-C18:0) (EC 3.1.3.27), encoded by HMPREF0841_RS07420. MetaNetX MNXR69686.
- CDP-1,2-dioctadecanoylglycerol + L-serine -> CMP + H+ + phosphatidylserine (dioctadecanoyl, n-C18:0) in the cytosol. Phosphatidylserine syntase (n-C18:0) (EC 2.7.8.8), no gene assigned. MetaNetX MNXR69817.
- H+ + phosphatidylserine (dioctadecanoyl, n-C18:0) -> CO2 + phosphatidylethanolamine (dioctadecanoyl, n-C18:0) in the cytosol. Phosphatidylserine decarboxylase (n-C18:0) (EC 4.1.1.65), no gene assigned. MetaNetX MNXR69806.
- 1-octadecanoyl-sn-glycerol 3-phosphate + Octadecanoyl-ACP (n-C18:0ACP) -> acyl carrier protein + 1,2-dioctadecanoyl-sn-glycerol 3-phosphate in the cytosol. 1-octadecanoyl-sn-glycerol 3-phosphate O-acyltransferase (n-C18:0) (EC 2.3.1.51), encoded by HMPREF0841_RS05815. MetaNetX MNXR81586.
- Glycerol 3-phosphate + cis-octadec-11-enoyl-[acyl-carrier protein] (n-C18:1) -> 1-octadec-11-enoyl-sn-glycerol 3-phosphate + acyl carrier protein in the cytosol. glycerol-3-phosphate acyltransferase (C18:1) (EC 2.3.1.15), encoded by HMPREF0841_RS03985 and HMPREF0841_RS00515. MetaNetX MNXR82928.
- 1-octadec-11-enoyl-sn-glycerol 3-phosphate + cis-octadec-11-enoyl-[acyl-carrier protein] (n-C18:1) -> acyl carrier protein + 1,2-dioctadec-11-enoyl-sn-glycerol 3-phosphate in the cytosol. 1-octadec-7-enoyl-sn-glycerol 3-phosphate O-acyltransferase (n-C18:1) (EC 2.3.1.51), encoded by HMPREF0841_RS05815. MetaNetX MNXR81588.
- CTP + H+ + 1,2-dioctadec-11-enoyl-sn-glycerol 3-phosphate -> CDP-1,2-dioctadec-11-enoylglycerol + Diphosphate in the cytosol. CDP-diacylglycerol synthetase (n-C18:1) (EC 2.7.7.41), encoded by HMPREF0841_RS07990. MetaNetX MNXR68654.
- CDP-1,2-dioctadec-11-enoylglycerol + Glycerol 3-phosphate -> CMP + H+ + Phosphatidylglycerophosphate (dioctadec-11-enoyl, n-C18:1) in the cytosol. Phosphatidylglycerol synthase (n-C18:1) (EC 2.7.8.5), encoded by HMPREF0841_RS08710. MetaNetX MNXR69699.
- H2O + Phosphatidylglycerophosphate (dioctadec-11-enoyl, n-C18:1) -> Phosphatidylglycerol (dioctadec-11-enoyl, n-C18:1) + phosphate in the cytosol. phosphatidylglycerol phosphate phosphatase (n-C18:1) (EC 3.1.3.27), encoded by HMPREF0841_RS07420. MetaNetX MNXR69687.
- fa4coa,Anteiso-C15:0 CoA Anteisopentadecanoyl-CoA + Glycerol 3-phosphate + H+ -> 1-anteisopentadecanoyl-sn-glycerol 3-phosphate (12-methyl-tetradecanoyl, anteiso-C15) + CoA in the cytosol. anteisopentadecanoyl-glycerol-3-phosphate O-acyltransferase (EC 2.3.1.15), encoded by HMPREF0841_RS00515 and HMPREF0841_RS03985. MetaNetX MNXR28666.
- 1-anteisopentadecanoyl-sn-glycerol 3-phosphate (12-methyl-tetradecanoyl, anteiso-C15) + fa4coa,Anteiso-C15:0 CoA Anteisopentadecanoyl-CoA -> CoA + H+ + 1,2-dianteisopentadecanoyl-sn-glycerol 3-phosphate (12-methyl-tetradecanoyl, anteiso-C15) in the cytosol. anteisopentadecanoyl-1-acylglycerol-3-phosphate O-acyltransferase (EC 2.3.1.51), encoded by HMPREF0841_RS05815. MetaNetX MNXR28675.
- CTP + H+ + 1,2-dianteisopentadecanoyl-sn-glycerol 3-phosphate (12-methyl-tetradecanoyl, anteiso-C15) -> CDP-1,2-dianteisopentadecanoylglycerol (12-methyl-tetradecanoyl, anteiso-C15) + Diphosphate in the cytosol. anteisopentadecanoyl-phosphatidate cytidylyltransferase (EC 2.7.7.41), encoded by HMPREF0841_RS07990. MetaNetX MNXR80505.
- CDP-1,2-dianteisopentadecanoylglycerol (12-methyl-tetradecanoyl, anteiso-C15) + Glycerol 3-phosphate -> CMP + H+ + Phosphatidylglycerophosphate (12-methyl-tetradecanoyl, anteiso-C15) in the cytosol. anteisopentadecanoyl-CDPdiacylglycerolsn-glycerol-3-phosphate 3-phosphatidyltransferase (EC 2.7.8.5), encoded by HMPREF0841_RS08710. MetaNetX MNXR28720.
- H2O + Phosphatidylglycerophosphate (12-methyl-tetradecanoyl, anteiso-C15) -> Phosphatidylglycerol (12-methyl-tetradecanoyl, anteiso-C15) + phosphate in the cytosol. anteisopentadecanoyl-Phosphatidylglycerophosphate phosphohydrolase (EC 3.1.3.27), encoded by HMPREF0841_RS07420. MetaNetX MNXR28726.
- fa12coa,Anteiso-C17:0 CoA Anteisoheptadecanoyl-CoA + Glycerol 3-phosphate -> 1-anteisoheptadecanoyl-sn-glycerol 3-phosphate (14-methyl-hexadecanoyl, anteiso-C17) + CoA in the cytosol. anteisoheptadecanoyl-glycerol-3-phosphate O-acyltransferase (EC 2.3.1.15), encoded by HMPREF0841_RS00515 and HMPREF0841_RS03985. MetaNetX MNXR28663.
- 1-anteisoheptadecanoyl-sn-glycerol 3-phosphate (14-methyl-hexadecanoyl, anteiso-C17) + fa12coa,Anteiso-C17:0 CoA Anteisoheptadecanoyl-CoA -> CoA + 1,2-dianteisoheptadecanoyl-sn-glycerol 3-phosphate (14-methyl-hexadecanoyl, anteiso-C17) in the cytosol. anteisoheptadecanoyl-1-acylglycerol-3-phosphate O-acyltransferase (EC 2.3.1.51), encoded by HMPREF0841_RS05815. MetaNetX MNXR28671.
- CTP + H+ + 1,2-dianteisoheptadecanoyl-sn-glycerol 3-phosphate (14-methyl-hexadecanoyl, anteiso-C17) -> CDP-1,2-dianteisoheptadecanoylglycerol (14-methyl-hexadecanoyl, anteiso-C17) + Diphosphate in the cytosol. anteisoheptadecanoyl-phosphatidate cytidylyltransferase (EC 2.7.7.41), encoded by HMPREF0841_RS07990. MetaNetX MNXR80502.
- CDP-1,2-dianteisoheptadecanoylglycerol (14-methyl-hexadecanoyl, anteiso-C17) + Glycerol 3-phosphate -> CMP + H+ + Phosphatidylglycerophosphate (14-methyl-hexadecanoyl, anteiso-C17) in the cytosol. anteisoheptadecanoyl-CDPdiacylglycerolsn-glycerol-3-phosphate 3-phosphatidyltransferase (EC 2.7.8.5), encoded by HMPREF0841_RS08710. MetaNetX MNXR28717.
- H2O + Phosphatidylglycerophosphate (14-methyl-hexadecanoyl, anteiso-C17) -> Phosphatidylglycerol (14-methyl-hexadecanoyl, anteiso-C17) + phosphate in the cytosol. anteisoheptadecanoyl-Phosphatidylglycerophosphate phosphohydrolase (EC 3.1.3.27), encoded by HMPREF0841_RS07420. MetaNetX MNXR28723.
- CDP-1,2-dianteisoheptadecanoylglycerol (14-methyl-hexadecanoyl, anteiso-C17) + L-serine -> CMP + H+ + Phosphatidylserine (14-methyl-hexadecanoyl, anteiso-C17) in the cytosol. anteisoheptadecanoyl-CDPdiacylglycerol-serine O-phosphatidyltransferase (EC 2.7.8.8), no gene assigned. MetaNetX MNXR28684.
- H+ + Phosphatidylserine (14-methyl-hexadecanoyl, anteiso-C17) -> CO2 + Phosphatidylethanolamine (14-methyl-hexadecanoyl, anteiso-C17) in the cytosol. anteisoheptadecanoyl-phosphatidylserine decarboxylase (EC 4.1.1.65), no gene assigned. MetaNetX MNXR28690.
- H2O + 1,2-dianteisoheptadecanoyl-sn-glycerol 3-phosphate (14-methyl-hexadecanoyl, anteiso-C17) -> 1,2-Dianteisoheptadecanoyl-sn-glycerol + phosphate in the cytosol. anteisoheptadecanoyl-phosphatidic acid phosphatase (EC 3.1.3.4), no gene assigned. MetaNetX MNXR28696.
- 1,2-Dianteisoheptadecanoyl-sn-glycerol + UDPglucose <-> H+ + Monoglucosyl-1,2 dianteisoheptadecanoylglycerol + UDP in the cytosol. anteisoheptadecanoyl-UDP-glucosyltransferase (monoglucosyl), no gene assigned. MetaNetX MNXR80529.
- Monoglucosyl-1,2 dianteisoheptadecanoylglycerol + UDPglucose <-> Diglucosyl-1,2 dianteisoheptadecanoylglycerol + H+ + UDP in the cytosol. anteisoheptadecanoyl-UDP-glucosyltransferase (diglucosyl), no gene assigned. MetaNetX MNXR80520.
- 1,2-Dianteisoheptadecanoyl-sn-glycerol + ATP -> ADP + H+ + 1,2-dianteisoheptadecanoyl-sn-glycerol 3-phosphate (14-methyl-hexadecanoyl, anteiso-C17) in the cytosol. anteisoheptadecanoyl-Diacylglycerol kinase (EC 2.7.1.107), encoded by HMPREF0841_RS02350. MetaNetX MNXR28711.
- Glycerol 3-phosphate + H+ + fa1coa,Iso-C14:0 CoA Isotetradecanoyl-CoA -> 1-isotetradecanoyl-sn-glycerol 3-phosphate (12-methyl-tridecanoyl, iso-C14) + CoA in the cytosol. isotetradecanoyl-glycerol-3-phosphate O-acyltransferase (EC 2.3.1.15), encoded by HMPREF0841_RS00515 and HMPREF0841_RS03985. MetaNetX MNXR28664.
- 1-isotetradecanoyl-sn-glycerol 3-phosphate (12-methyl-tridecanoyl, iso-C14) + fa1coa,Iso-C14:0 CoA Isotetradecanoyl-CoA -> CoA + H+ + 1,2-diisotetradecanoyl-sn-glycerol 3-phosphate (12-methyl-tridecanoyl, iso-C14) in the cytosol. isotetradecanoyl-1-acylglycerol-3-phosphate O-acyltransferase (EC 2.3.1.51), encoded by HMPREF0841_RS05815. MetaNetX MNXR28673.
- CTP + H+ + 1,2-diisotetradecanoyl-sn-glycerol 3-phosphate (12-methyl-tridecanoyl, iso-C14) -> CDP-1,2-diisotetradecanoylglycerol (12-methyl-tridecanoyl, iso-C14) + Diphosphate in the cytosol. isotetradecanoyl-phosphatidate cytidylyltransferase (EC 2.7.7.41), encoded by HMPREF0841_RS07990. MetaNetX MNXR80503.
- CDP-1,2-diisotetradecanoylglycerol (12-methyl-tridecanoyl, iso-C14) + Glycerol 3-phosphate -> CMP + H+ + Phosphatidylglycerophosphate (12-methyltridecanoyl, iso-C14) in the cytosol. isotetradecanoyl-CDPdiacylglycerolsn-glycerol-3-phosphate 3-phosphatidyltransferase (EC 2.7.8.5), encoded by HMPREF0841_RS08710. MetaNetX MNXR28718.
- H2O + Phosphatidylglycerophosphate (12-methyltridecanoyl, iso-C14) -> Phosphatidylglycerol (12-methyltridecanoyl, iso-C14) + phosphate in the cytosol. isotetradecanoyl-Phosphatidylglycerophosphate phosphohydrolase (EC 3.1.3.27), encoded by HMPREF0841_RS07420. MetaNetX MNXR28724.
- Glycerol 3-phosphate + H+ + fa3coa,Iso-C15:0 CoA Isopentadecanoyl-CoA -> 1-isopentadecanoyl-sn-glycerol 3-phosphate (13-methyl-tetradecanoyl, iso-C15) + CoA in the cytosol. isopentadecanoyl-glycerol-3-phosphate O-acyltransferase (EC 2.3.1.15), encoded by HMPREF0841_RS03985 and HMPREF0841_RS00515. MetaNetX MNXR28665.
- 1-isopentadecanoyl-sn-glycerol 3-phosphate (13-methyl-tetradecanoyl, iso-C15) + fa3coa,Iso-C15:0 CoA Isopentadecanoyl-CoA -> CoA + H+ + 1,2-diisopentadecanoyl-sn-glycerol 3-phosphate (13-methyl-tetradecanoyl, iso-C15) in the cytosol. isopentadecanoyl-1-acylglycerol-3-phosphate O-acyltransferase (EC 2.3.1.51), encoded by HMPREF0841_RS05815. MetaNetX MNXR28674.
- CTP + H+ + 1,2-diisopentadecanoyl-sn-glycerol 3-phosphate (13-methyl-tetradecanoyl, iso-C15) -> CDP-1,2-diisopentadecanoylglycerol (13-methyl-tetradecanoyl, iso-C15) + Diphosphate in the cytosol. isopentadecanoyl-phosphatidate cytidylyltransferase (EC 2.7.7.41), encoded by HMPREF0841_RS07990. MetaNetX MNXR80504.
- CDP-1,2-diisopentadecanoylglycerol (13-methyl-tetradecanoyl, iso-C15) + Glycerol 3-phosphate -> CMP + H+ + Phosphatidylglycerophosphate (13-methyltetradecanoyl, iso-C15) in the cytosol. isopentadecanoyl-CDPdiacylglycerolsn-glycerol-3-phosphate 3-phosphatidyltransferase (EC 2.7.8.5), encoded by HMPREF0841_RS08710. MetaNetX MNXR28719.
- H2O + Phosphatidylglycerophosphate (13-methyltetradecanoyl, iso-C15) -> Phosphatidylglycerol (13-methyltetradecanoyl, iso-C15) + phosphate in the cytosol. isopentadecanoyl-Phosphatidylglycerophosphate phosphohydrolase (EC 3.1.3.27), encoded by HMPREF0841_RS07420. MetaNetX MNXR28725.
- Glycerol 3-phosphate + H+ + fa6coa,Iso-C16:0 CoA Isohexadecanoyl-CoA -> 1-isohexadecanoyl-sn-glycerol 3-phosphate (14-methyl-pentadecanoyl, iso-C16) + CoA in the cytosol. isohexadecanoyl-glycerol-3-phosphate O-acyltransferase (EC 2.3.1.15), encoded by HMPREF0841_RS03985 and HMPREF0841_RS00515. MetaNetX MNXR28667.
- 1-isohexadecanoyl-sn-glycerol 3-phosphate (14-methyl-pentadecanoyl, iso-C16) + fa6coa,Iso-C16:0 CoA Isohexadecanoyl-CoA -> CoA + H+ + 1,2-diisohexadecanoyl-sn-glycerol 3-phosphate (14-methyl-pentadecanoyl, iso-C16) in the cytosol. isohexadecanoyl-1-acylglycerol-3-phosphate O-acyltransferase (EC 2.3.1.51), encoded by HMPREF0841_RS05815. MetaNetX MNXR28676.
- CTP + H+ + 1,2-diisohexadecanoyl-sn-glycerol 3-phosphate (14-methyl-pentadecanoyl, iso-C16) -> CDP-1,2-diisohexadecanoylglycerol (14-methyl-pentadecanoyl, iso-C16) + Diphosphate in the cytosol. isohexadecanoyl-phosphatidate cytidylyltransferase (EC 2.7.7.41), encoded by HMPREF0841_RS07990. MetaNetX MNXR80506.
- CDP-1,2-diisohexadecanoylglycerol (14-methyl-pentadecanoyl, iso-C16) + Glycerol 3-phosphate -> CMP + H+ + Phosphatidylglycerophosphate (14-methylpentadecanoyl, iso-C16) in the cytosol. isohexadecanoyl-CDPdiacylglycerolsn-glycerol-3-phosphate 3-phosphatidyltransferase (EC 2.7.8.5), encoded by HMPREF0841_RS08710. MetaNetX MNXR28721.
- H2O + Phosphatidylglycerophosphate (14-methylpentadecanoyl, iso-C16) -> Phosphatidylglycerol (14-methylpentadecanoyl, iso-C16) + phosphate in the cytosol. isohexadecanoyl-Phosphatidylglycerophosphate phosphohydrolase (EC 3.1.3.27), encoded by HMPREF0841_RS07420. MetaNetX MNXR28727.
- Glycerol 3-phosphate + fa11coa, Iso-C17:0 CoA Isoheptadecanoyl-CoA -> 1-isoheptadecanoyl-sn-glycerol 3-phosphate (15-methyl-hexadecanoyl, iso-C17) + CoA in the cytosol. isoheptadecanoyl-glycerol-3-phosphate O-acyltransferase (EC 2.3.1.15), encoded by HMPREF0841_RS03985 and HMPREF0841_RS00515. MetaNetX MNXR28662.
- 1-isoheptadecanoyl-sn-glycerol 3-phosphate (15-methyl-hexadecanoyl, iso-C17) + fa11coa, Iso-C17:0 CoA Isoheptadecanoyl-CoA -> CoA + 1,2-diisoheptadecanoyl-sn-glycerol 3-phosphate (15-methyl-hexadecanoyl, iso-C17) in the cytosol. isoheptadecanoyl-1-acylglycerol-3-phosphate O-acyltransferase (EC 2.3.1.51), encoded by HMPREF0841_RS05815. MetaNetX MNXR28672.
- CTP + H+ + 1,2-diisoheptadecanoyl-sn-glycerol 3-phosphate (15-methyl-hexadecanoyl, iso-C17) -> CDP-1,2-diisoheptadecanoylglycerol (15-methyl-hexadecanoyl, iso-C17) + Diphosphate in the cytosol. isoheptadecanoyl-phosphatidate cytidylyltransferase (EC 2.7.7.41), encoded by HMPREF0841_RS07990. MetaNetX MNXR80501.
- CDP-1,2-diisoheptadecanoylglycerol (15-methyl-hexadecanoyl, iso-C17) + Glycerol 3-phosphate -> CMP + H+ + Phosphatidylglycerophosphate (15-methyl-hexadecanoyl, iso-C17) in the cytosol. isoheptadecanoyl-CDPdiacylglycerolsn-glycerol-3-phosphate 3-phosphatidyltransferase (EC 2.7.8.5), encoded by HMPREF0841_RS08710. MetaNetX MNXR28716.
- H2O + Phosphatidylglycerophosphate (15-methyl-hexadecanoyl, iso-C17) -> Phosphatidylglycerol (15-methyl-hexadecanoyl, iso-C17) + phosphate in the cytosol. isoheptadecanoyl-Phosphatidylglycerophosphate phosphohydrolase (EC 3.1.3.27), encoded by HMPREF0841_RS07420. MetaNetX MNXR28722.
- CDP-1,2-diisoheptadecanoylglycerol (15-methyl-hexadecanoyl, iso-C17) + L-serine -> CMP + H+ + Phosphatidylserine (15-methyl-hexadecanoyl, iso-C17) in the cytosol. isoheptadecanoyl-CDPdiacylglycerol-serine O-phosphatidyltransferase (EC 2.7.8.8), no gene assigned. MetaNetX MNXR28683.
- H+ + Phosphatidylserine (15-methyl-hexadecanoyl, iso-C17) -> CO2 + Phosphatidylethanolamine (15-methyl-hexadecanoyl, iso-C17) in the cytosol. isoheptadecanoyl-phosphatidylserine decarboxylase (EC 4.1.1.65), no gene assigned. MetaNetX MNXR28689.
- H2O + 1,2-diisoheptadecanoyl-sn-glycerol 3-phosphate (15-methyl-hexadecanoyl, iso-C17) -> 1,2-Diisoheptadecanoyl-sn-glycerol + phosphate in the cytosol. isoheptadecanoyl-phosphatidic acid phosphatase (EC 3.1.3.4), no gene assigned. MetaNetX MNXR28695.
- 1,2-Diisoheptadecanoyl-sn-glycerol + ATP -> ADP + H+ + 1,2-diisoheptadecanoyl-sn-glycerol 3-phosphate (15-methyl-hexadecanoyl, iso-C17) in the cytosol. isoheptadecanoyl-Diacylglycerol kinase (EC 2.7.1.107), encoded by HMPREF0841_RS02350. MetaNetX MNXR28710.
- CTP + Glycerol 3-phosphate + H+ -> CDPglycerol + Diphosphate in the cytosol. glycerol-3-phosphate cytidylyltransferase (EC 2.7.7.39), no gene assigned. MetaNetX MNXR99874.
- Glycerol 3-phosphate + NAD+ <-> Dihydroxyacetone phosphate + H+ + NADH in the cytosol. Glycerol-3-Phosphate Dehydrogenase (NAD) (EC 1.1.1.94), encoded by HMPREF0841_RS01490. MetaNetX MNXR2438.
- Glycerol 3-phosphate + NADP+ -> Dihydroxyacetone phosphate + H+ + NADPH in the cytosol. glycerol-3-phosphate dehydrogenase (NADP) (EC 1.1.1.94), encoded by HMPREF0841_RS01490. Rhea 11099; KEGG R00844; MetaNetX MNXR99877.
- Glycerol 3-phosphate + O2 -> Dihydroxyacetone phosphate + Hydrogen peroxide in the cytosol. glycerol 3 phosphate oxidase (EC 1.1.3.21), encoded by HMPREF0841_RS06615. MetaNetX MNXR14674.
- 1,2-Diacyl-sn-glycerol (didodecanoyl, n-C12:0) + ATP -> ADP + H+ + 1,2-didodecanoyl-sn-glycerol 3-phosphate in the cytosol. diacylglycerol kinase (n-C12:0) (EC 2.7.1.107), encoded by HMPREF0841_RS02350. MetaNetX MNXR94179.
- 1,2-Diacyl-sn-glycerol (ditetradecanoyl, n-C14:0) + ATP -> ADP + H+ + 1,2-ditetradecanoyl-sn-glycerol 3-phosphate in the cytosol. diacylglycerol kinase (n-C14:0) (EC 2.7.1.107), encoded by HMPREF0841_RS02350. MetaNetX MNXR94180.
- 1,2-Diacyl-sn-glycerol (ditetradec-7-enoyl, n-C14:1) + ATP -> ADP + H+ + 1,2-ditetradec-7-enoyl-sn-glycerol 3-phosphate in the cytosol. diacylglycerol kinase (n-C14:1) (EC 2.7.1.107), encoded by HMPREF0841_RS02350. MetaNetX MNXR94181.
- 1,2-Diacyl-sn-glycerol (dihexadecanoyl, n-C16:0) + ATP -> ADP + H+ + 1,2-dihexadecanoyl-sn-glycerol 3-phosphate in the cytosol. diacylglycerol kinase (n-C16:0) (EC 2.7.1.107), encoded by HMPREF0841_RS02350. MetaNetX MNXR82117.
- 1,2-Diacyl-sn-glycerol (dihexadec-9-enoyl, n-C16:1) + ATP -> ADP + H+ + 1,2-dihexadec-9-enoyl-sn-glycerol 3-phosphate in the cytosol. diacylglycerol kinase (n-C16:1) (EC 2.7.1.107), encoded by HMPREF0841_RS02350. MetaNetX MNXR94182.
- 1,2-Diacyl-sn-glycerol (dioctadecanoyl, n-C18:0) + ATP -> ADP + H+ + 1,2-dioctadecanoyl-sn-glycerol 3-phosphate in the cytosol. diacylglycerol kinase (n-C18:0) (EC 2.7.1.107), encoded by HMPREF0841_RS02350. MetaNetX MNXR94183.
- 1,2-Diacyl-sn-glycerol (dioctadec-11-enoyl, n-C18:1) + ATP -> ADP + H+ + 1,2-dioctadec-11-enoyl-sn-glycerol 3-phosphate in the cytosol. diacylglycerol kinase (n-C18:1) (EC 2.7.1.107), encoded by HMPREF0841_RS02350. MetaNetX MNXR94184.
- sn-Glycero-3-phosphocholine + H2O -> Choline + Glycerol 3-phosphate + H+ in the cytosol. Glycerophosphodiester Phosphodiesterase (Glycerophosphocholine) (EC 3.1.4.2, 3.1.4.46), encoded by HMPREF0841_RS03695. Rhea 16064; KEGG R01030; MetaNetX MNXR100410.
- sn-Glycero-3-phosphoethanolamine + H2O -> Ethanolamine + Glycerol 3-phosphate + H+ in the cytosol. Glycerophosphodiester phosphodiesterase (Glycerophosphoethanolamine) (EC 3.1.4.46), encoded by HMPREF0841_RS03695. MetaNetX MNXR2803.
- Glycerophosphoglycerol + H2O -> Glycerol 3-phosphate + Glycerol + H+ in the cytosol. Glycerophosphodiester phosphodiesterase (Glycerophosphoglycerol) (EC 3.1.4.46), encoded by HMPREF0841_RS03695. MetaNetX MNXR69183.
- 1,2-Dianteisopentadecanoyl-sn-glycerol + ATP -> ADP + H+ + 1,2-dianteisopentadecanoyl-sn-glycerol 3-phosphate (12-methyl-tetradecanoyl, anteiso-C15) in the cytosol. anteisopentadecanoyl-Diacylglycerol kinase (EC 2.7.1.107), encoded by HMPREF0841_RS02350. MetaNetX MNXR28714.
- 1,2-Diisohexadecanoyl-sn-glycerol + ATP -> ADP + H+ + 1,2-diisohexadecanoyl-sn-glycerol 3-phosphate (14-methyl-pentadecanoyl, iso-C16) in the cytosol. isohexadecanoyl-Diacylglycerol kinase (EC 2.7.1.107), encoded by HMPREF0841_RS02350. MetaNetX MNXR28715.
- 1,2-Diisopentadecanoyl-sn-glycerol + ATP -> ADP + H+ + 1,2-diisopentadecanoyl-sn-glycerol 3-phosphate (13-methyl-tetradecanoyl, iso-C15) in the cytosol. isopentadecanoyl-Diacylglycerol kinase (EC 2.7.1.107), encoded by HMPREF0841_RS02350. MetaNetX MNXR28713.
- 1,2-Diisotetradecanoyl-sn-glycerol + ATP -> ADP + H+ + 1,2-diisotetradecanoyl-sn-glycerol 3-phosphate (12-methyl-tridecanoyl, iso-C14) in the cytosol. isotetradecanoyl-Diacylglycerol kinase (EC 2.7.1.107), encoded by HMPREF0841_RS02350. MetaNetX MNXR28712.

Genes: HMPREF0841_RS07110, HMPREF0841_RS05815, HMPREF0841_RS04840, HMPREF0841_RS02350, HMPREF0841_RS07990, HMPREF0841_RS03985, HMPREF0841_RS00515, HMPREF0841_RS01490, HMPREF0841_RS06615, HMPREF0841_RS08245, HMPREF0841_RS06620, HMPREF0841_RS03695, HMPREF0841_RS07420, HMPREF0841_RS08710